AGORA2 Acinetobacter baumannii Canada BC1: Butanoate metabolism
Organism: Acinetobacter baumannii Canada BC1
12 reactions and 25 genes.

1. Acetyl-CoA:acetoacetyl-CoA transferase, reversible, EC 2.8.3.8
   Acetoacetyl-CoA + Acetate <-> Acetoacetate + Acetyl-CoA  (cytosol)
   Genes: ACINCANBC1_RS18480 and unknown gene
   MetaNetX MNXR340

2. acetoin dehydrogenase complex, EC 2.3.1.190
   (R)-Acetoin + CoA + NAD+ <-> Acetaldehyde + Acetyl-CoA + H+ + NADH  (cytosol)
   Genes: ACINCANBC1_RS18645 and ACINCANBC1_RS18640 and ACINCANBC1_RS18635 and ACINCANBC1_RS18650
   MetaNetX MNXR9077

3. Acetyl-CoA:butyrate-CoA transferase, reversible, EC 2.8.3.8
   Acetate + Butanoyl-CoA <-> Acetyl-CoA + Butyrate  (cytosol)
   Genes: unknown gene and ACINCANBC1_RS18480
   MetaNetX MNXR980

4. acyl-CoA dehydrogenase (hexanoyl-CoA), EC 1.3.8.1
   H+ + trans-Hex-2-enoyl-CoA + NADH <-> Hexanoyl-CoA (n-C6:0CoA) + NAD+  (cytosol)
   Genes: ACINCANBC1_RS20520 or ACINCANBC1_RS06105 or ACINCANBC1_RS17060 or ACINCANBC1_RS11825 or ACINCANBC1_RS19130 or ACINCANBC1_RS23045
   MetaNetX MNXR413

5. R R butanediol dehydrogenase, EC 1.1.1.4
   R R 2 3 Butanediol + NAD+ <-> (R)-Acetoin + H+ + NADH  (cytosol)
   Genes: ACINCANBC1_RS18625
   MetaNetX MNXR79587

6. Hydroxymethylglutaryl-CoA lyase, EC 4.1.3.4
   Hydroxymethylglutaryl-CoA -> Acetoacetate + Acetyl-CoA  (cytosol)
   Genes: ACINCANBC1_RS10810 or ACINCANBC1_RS10565
   MetaNetX MNXR2984

7. malate decarboxylating oxidoreductase (decarboxylating), EC 1.1.1.83
   D-Malate + NAD+ -> CO2 + NADH + Pyruvate  (cytosol)
   Genes: ACINCANBC1_RS07120 and ACINCANBC1_RS07120
   MetaNetX MNXR3382

8. acetoacetyl-CoA reductase reversible
   Acetoacetyl-CoA + H+ + NADPH -> (S)-3-hydroxybutanoyl-CoA(4-) + NADP+  (cytosol)
   Genes: ACINCANBC1_RS10740

9. (S)-3-Hydroxybutanoyl-coa[c] 3-epimerase, EC 5.1.2.3
   (S)-3-hydroxybutanoyl-CoA(4-) <-> (R)-3-hydroxybutanoyl-CoA(4-)  (cytosol)
   Genes: ACINCANBC1_RS14290 or ACINCANBC1_RS16510
   MetaNetX MNXR6494

10. (S,S)-Butane-2,3-diol:NAD+ oxidoreductase, EC 1.1.1.76
   (S,S)-2,3-Butanediol + NAD+ <-> (S)-Acetoin + H+ + NADH  (cytosol)
   Genes: ACINCANBC1_RS18625 or ACINCANBC1_RS18630
   MetaNetX MNXR7182

11. acyl-CoA dehydrogenase (butanoyl-CoA), EC 1.3.8.1
   crotonoyl-CoA(4-) + H+ + NADH <-> Butanoyl-CoA + NAD+  (cytosol)
   Genes: (ACINCANBC1_RS06105 or ACINCANBC1_RS20520 or ACINCANBC1_RS17060 or ACINCANBC1_RS23045 or ACINCANBC1_RS19130 or ACINCANBC1_RS11825) or (ACINCANBC1_RS10755 or ACINCANBC1_RS14995 or ACINCANBC1_RS10700 or ACINCANBC1_RS22305 or ACINCANBC1_RS20480)
   MetaNetX MNXR410

12. acyl-CoA dehydrogenase (butanoyl-CoA)
   Butanoyl-CoA + FAD -> crotonoyl-CoA(4-) + FADH2  (cytosol)
   Genes: ACINCANBC1_RS10830

Genes: ACINCANBC1_RS14290, ACINCANBC1_RS16510, ACINCANBC1_RS18480, ACINCANBC1_RS06105, ACINCANBC1_RS20520, ACINCANBC1_RS17060, ACINCANBC1_RS23045, ACINCANBC1_RS19130, ACINCANBC1_RS11825, ACINCANBC1_RS10755, ACINCANBC1_RS14995, ACINCANBC1_RS10700, ACINCANBC1_RS22305, ACINCANBC1_RS20480, ACINCANBC1_RS10830, ACINCANBC1_RS18645, ACINCANBC1_RS18640, ACINCANBC1_RS18635, ACINCANBC1_RS18650, ACINCANBC1_RS18625, ACINCANBC1_RS10810, ACINCANBC1_RS10565, ACINCANBC1_RS07120, ACINCANBC1_RS10740, ACINCANBC1_RS18630